Organism: Homo sapiens

Pathways:
Cardiolipin Biosynthesis CL(i-13:0/i-17:0/a-15:0/a-21:0) (SMP58547); Cardiolipin Biosynthesis CL(i-13:0/i-17:0/a-15:0/a-25:0) (SMP58548); Cardiolipin Biosynthesis CL(i-13:0/i-17:0/a-15:0/i-13:0) (SMP58549); Cardiolipin Biosynthesis CL(i-13:0/i-17:0/a-15:0/i-14:0) (SMP58550); Cardiolipin Biosynthesis CL(i-13:0/i-17:0/a-15:0/i-15:0) (SMP58551); Cardiolipin Biosynthesis CL(i-13:0/i-17:0/a-15:0/i-16:0) (SMP58552); Cardiolipin Biosynthesis CL(i-13:0/i-17:0/a-15:0/i-17:0) (SMP58553); Cardiolipin Biosynthesis CL(i-13:0/i-17:0/a-15:0/i-18:0) (SMP58554); Cardiolipin Biosynthesis CL(i-13:0/i-17:0/a-15:0/i-19:0) (SMP58555); Cardiolipin Biosynthesis CL(i-13:0/i-17:0/a-15:0/i-20:0) (SMP58556); Cardiolipin Biosynthesis CL(i-13:0/i-17:0/a-15:0/i-21:0) (SMP58557); Cardiolipin Biosynthesis CL(i-13:0/i-17:0/a-15:0/i-22:0) (SMP58558); Cardiolipin Biosynthesis CL(i-13:0/i-17:0/a-15:0/i-24:0) (SMP58559); Cardiolipin Biosynthesis CL(i-13:0/i-17:0/a-17:0/18:2(9Z,11Z)) (SMP58560); Cardiolipin Biosynthesis CL(i-13:0/i-17:0/a-17:0/a-13:0) (SMP58561); Cardiolipin Biosynthesis CL(i-13:0/i-17:0/a-17:0/a-15:0) (SMP58562); Cardiolipin Biosynthesis CL(i-13:0/i-17:0/a-17:0/a-17:0) (SMP58563); Cardiolipin Biosynthesis CL(i-13:0/i-17:0/a-17:0/a-21:0) (SMP58564); Cardiolipin Biosynthesis CL(i-13:0/i-17:0/a-17:0/a-25:0) (SMP58565); Cardiolipin Biosynthesis CL(i-13:0/i-17:0/a-17:0/i-12:0) (SMP58566); Cardiolipin Biosynthesis CL(i-13:0/i-17:0/a-17:0/i-13:0) (SMP58567); Cardiolipin Biosynthesis CL(i-13:0/i-17:0/a-17:0/i-14:0) (SMP58568); Cardiolipin Biosynthesis CL(i-13:0/i-17:0/a-17:0/i-15:0) (SMP58569); Cardiolipin Biosynthesis CL(i-13:0/i-17:0/a-17:0/i-16:0) (SMP58570); Cardiolipin Biosynthesis CL(i-13:0/i-17:0/a-17:0/i-17:0) (SMP58571); Cardiolipin Biosynthesis CL(i-13:0/i-17:0/a-17:0/i-18:0) (SMP58572); Cardiolipin Biosynthesis CL(i-13:0/i-17:0/a-17:0/i-19:0) (SMP58573); Cardiolipin Biosynthesis CL(i-13:0/i-17:0/a-17:0/i-20:0) (SMP58574); Cardiolipin Biosynthesis CL(i-13:0/i-17:0/a-17:0/i-21:0) (SMP58575); Cardiolipin Biosynthesis CL(i-13:0/i-17:0/a-17:0/i-22:0) (SMP58576); Cardiolipin Biosynthesis CL(i-13:0/i-17:0/a-17:0/i-24:0) (SMP58577); Cardiolipin Biosynthesis CL(i-13:0/i-17:0/a-21:0/18:2(9Z,11Z)) (SMP58578); Cardiolipin Biosynthesis CL(i-13:0/i-17:0/a-21:0/a-13:0) (SMP58579); Cardiolipin Biosynthesis CL(i-13:0/i-17:0/a-21:0/a-15:0) (SMP58580); Cardiolipin Biosynthesis CL(i-13:0/i-17:0/a-21:0/a-17:0) (SMP58581); Cardiolipin Biosynthesis CL(i-13:0/i-17:0/a-21:0/a-21:0) (SMP58582); Cardiolipin Biosynthesis CL(i-13:0/i-17:0/a-21:0/a-25:0) (SMP58583); Cardiolipin Biosynthesis CL(i-13:0/i-17:0/a-21:0/i-12:0) (SMP58584); Cardiolipin Biosynthesis CL(i-13:0/i-17:0/a-21:0/i-13:0) (SMP58585); Cardiolipin Biosynthesis CL(i-13:0/i-17:0/a-21:0/i-14:0) (SMP58586); Cardiolipin Biosynthesis CL(i-13:0/i-17:0/a-21:0/i-15:0) (SMP58587); Cardiolipin Biosynthesis CL(i-13:0/i-17:0/a-21:0/i-16:0) (SMP58588); Cardiolipin Biosynthesis CL(i-13:0/i-17:0/a-21:0/i-17:0) (SMP58589); Cardiolipin Biosynthesis CL(i-13:0/i-17:0/a-21:0/i-18:0) (SMP58590); Cardiolipin Biosynthesis CL(i-13:0/i-17:0/a-21:0/i-19:0) (SMP58591); Cardiolipin Biosynthesis CL(i-13:0/i-17:0/a-21:0/i-20:0) (SMP58592); Cardiolipin Biosynthesis CL(i-13:0/i-17:0/a-21:0/i-21:0) (SMP58593); Cardiolipin Biosynthesis CL(i-13:0/i-17:0/a-21:0/i-22:0) (SMP58594); Cardiolipin Biosynthesis CL(i-13:0/i-17:0/a-21:0/i-24:0) (SMP58595); Cardiolipin Biosynthesis CL(i-13:0/i-17:0/a-25:0/18:2(9Z,11Z)) (SMP58596); Cardiolipin Biosynthesis CL(i-13:0/i-17:0/a-25:0/a-13:0) (SMP58597); Cardiolipin Biosynthesis CL(i-13:0/i-17:0/a-25:0/a-15:0) (SMP58598); Cardiolipin Biosynthesis CL(i-13:0/i-17:0/a-25:0/a-17:0) (SMP58599); Cardiolipin Biosynthesis CL(i-13:0/i-17:0/a-25:0/a-21:0) (SMP58600); Cardiolipin Biosynthesis CL(i-13:0/i-17:0/a-25:0/a-25:0) (SMP58601); Cardiolipin Biosynthesis CL(i-13:0/i-17:0/a-25:0/i-12:0) (SMP58602); Cardiolipin Biosynthesis CL(i-13:0/i-17:0/a-25:0/i-13:0) (SMP58603); Cardiolipin Biosynthesis CL(i-13:0/i-17:0/a-25:0/i-14:0) (SMP58604); Cardiolipin Biosynthesis CL(i-13:0/i-17:0/a-25:0/i-15:0) (SMP58605); Cardiolipin Biosynthesis CL(i-13:0/i-17:0/a-25:0/i-16:0) (SMP58606); Cardiolipin Biosynthesis CL(i-13:0/i-17:0/a-25:0/i-17:0) (SMP58607); Cardiolipin Biosynthesis CL(i-13:0/i-17:0/a-25:0/i-18:0) (SMP58608); Cardiolipin Biosynthesis CL(i-13:0/i-17:0/a-25:0/i-19:0) (SMP58609); Cardiolipin Biosynthesis CL(i-13:0/i-17:0/a-25:0/i-20:0) (SMP58610); Cardiolipin Biosynthesis CL(i-13:0/i-17:0/a-25:0/i-21:0) (SMP58611); Cardiolipin Biosynthesis CL(i-13:0/i-17:0/a-25:0/i-22:0) (SMP58612); Cardiolipin Biosynthesis CL(i-13:0/i-17:0/a-25:0/i-24:0) (SMP58613); Cardiolipin Biosynthesis CL(i-13:0/i-17:0/i-12:0/18:2(9Z,11Z)) (SMP58614); Cardiolipin Biosynthesis CL(i-13:0/i-17:0/i-12:0/a-13:0) (SMP58615); Cardiolipin Biosynthesis CL(i-13:0/i-17:0/i-12:0/a-15:0) (SMP58616); Cardiolipin Biosynthesis CL(i-13:0/i-17:0/i-12:0/a-17:0) (SMP58617); Cardiolipin Biosynthesis CL(i-13:0/i-17:0/i-12:0/a-21:0) (SMP58618); Cardiolipin Biosynthesis CL(i-13:0/i-17:0/i-12:0/a-25:0) (SMP58619); Cardiolipin Biosynthesis CL(i-13:0/i-17:0/i-12:0/i-12:0) (SMP58620); Cardiolipin Biosynthesis CL(i-13:0/i-17:0/i-12:0/i-13:0) (SMP58621); Cardiolipin Biosynthesis CL(i-13:0/i-17:0/i-12:0/i-14:0) (SMP58622); Cardiolipin Biosynthesis CL(i-13:0/i-17:0/i-12:0/i-15:0) (SMP58623); Cardiolipin Biosynthesis CL(i-13:0/i-17:0/i-12:0/i-16:0) (SMP58624); Cardiolipin Biosynthesis CL(i-13:0/i-17:0/i-12:0/i-17:0) (SMP58625); Cardiolipin Biosynthesis CL(i-13:0/i-17:0/i-12:0/i-18:0) (SMP58626); Cardiolipin Biosynthesis CL(i-13:0/i-17:0/i-12:0/i-19:0) (SMP58627); Cardiolipin Biosynthesis CL(i-13:0/i-17:0/i-12:0/i-20:0) (SMP58628); Cardiolipin Biosynthesis CL(i-13:0/i-17:0/i-12:0/i-21:0) (SMP58629); Cardiolipin Biosynthesis CL(i-13:0/i-17:0/i-12:0/i-22:0) (SMP58630); Cardiolipin Biosynthesis CL(i-13:0/i-17:0/i-12:0/i-24:0) (SMP58631); Cardiolipin Biosynthesis CL(i-13:0/i-17:0/i-13:0/18:2(9Z,11Z)) (SMP58632); Cardiolipin Biosynthesis CL(i-13:0/i-17:0/i-13:0/a-13:0) (SMP58633); Cardiolipin Biosynthesis CL(i-13:0/i-17:0/i-13:0/a-15:0) (SMP58634); Cardiolipin Biosynthesis CL(i-13:0/i-17:0/i-13:0/a-17:0) (SMP58635); Cardiolipin Biosynthesis CL(i-13:0/i-17:0/i-13:0/a-21:0) (SMP58636); Cardiolipin Biosynthesis CL(i-13:0/i-17:0/i-13:0/a-25:0) (SMP58637); Cardiolipin Biosynthesis CL(i-13:0/i-17:0/i-13:0/i-12:0) (SMP58638); Cardiolipin Biosynthesis CL(i-13:0/i-17:0/i-13:0/i-13:0) (SMP58639); Cardiolipin Biosynthesis CL(i-13:0/i-17:0/i-13:0/i-14:0) (SMP58640); Cardiolipin Biosynthesis CL(i-13:0/i-17:0/i-13:0/i-15:0) (SMP58641); Cardiolipin Biosynthesis CL(i-13:0/i-17:0/i-13:0/i-16:0) (SMP58642); Cardiolipin Biosynthesis CL(i-13:0/i-17:0/i-13:0/i-17:0) (SMP58643); Cardiolipin Biosynthesis CL(i-13:0/i-17:0/i-13:0/i-18:0) (SMP58644); Cardiolipin Biosynthesis CL(i-13:0/i-17:0/i-13:0/i-19:0) (SMP58645); Cardiolipin Biosynthesis CL(i-13:0/i-17:0/i-13:0/i-20:0) (SMP58646); Cardiolipin Biosynthesis CL(i-13:0/i-17:0/i-13:0/i-21:0) (SMP58647); Cardiolipin Biosynthesis CL(i-13:0/i-17:0/i-13:0/i-22:0) (SMP58648); Cardiolipin Biosynthesis CL(i-13:0/i-17:0/i-13:0/i-24:0) (SMP58649); Cardiolipin Biosynthesis CL(i-13:0/i-17:0/i-14:0/18:2(9Z,11Z)) (SMP58650); Cardiolipin Biosynthesis CL(i-13:0/i-17:0/i-14:0/a-13:0) (SMP58651); Cardiolipin Biosynthesis CL(i-13:0/i-17:0/i-14:0/a-15:0) (SMP58652); Cardiolipin Biosynthesis CL(i-13:0/i-17:0/i-14:0/a-17:0) (SMP58653); Cardiolipin Biosynthesis CL(i-13:0/i-17:0/i-14:0/a-21:0) (SMP58654); Cardiolipin Biosynthesis CL(i-13:0/i-17:0/i-14:0/a-25:0) (SMP58655); Cardiolipin Biosynthesis CL(i-13:0/i-17:0/i-14:0/i-12:0) (SMP58656); Cardiolipin Biosynthesis CL(i-13:0/i-17:0/i-14:0/i-13:0) (SMP58657); Cardiolipin Biosynthesis CL(i-13:0/i-17:0/i-14:0/i-14:0) (SMP58658); Cardiolipin Biosynthesis CL(i-13:0/i-17:0/i-14:0/i-15:0) (SMP58659); Cardiolipin Biosynthesis CL(i-13:0/i-17:0/i-14:0/i-16:0) (SMP58660); Cardiolipin Biosynthesis CL(i-13:0/i-17:0/i-14:0/i-17:0) (SMP58661); Cardiolipin Biosynthesis CL(i-13:0/i-17:0/i-14:0/i-18:0) (SMP58662); Cardiolipin Biosynthesis CL(i-13:0/i-17:0/i-14:0/i-19:0) (SMP58663); Cardiolipin Biosynthesis CL(i-13:0/i-17:0/i-14:0/i-20:0) (SMP58664); Cardiolipin Biosynthesis CL(i-13:0/i-17:0/i-14:0/i-21:0) (SMP58665); Cardiolipin Biosynthesis CL(i-13:0/i-17:0/i-14:0/i-22:0) (SMP58666); Cardiolipin Biosynthesis CL(i-13:0/i-17:0/i-14:0/i-24:0) (SMP58667); Cardiolipin Biosynthesis CL(i-13:0/i-17:0/i-15:0/18:2(9Z,11Z)) (SMP58668); Cardiolipin Biosynthesis CL(i-13:0/i-17:0/i-15:0/a-13:0) (SMP58669); Cardiolipin Biosynthesis CL(i-13:0/i-17:0/i-15:0/a-15:0) (SMP58670); Cardiolipin Biosynthesis CL(i-13:0/i-17:0/i-15:0/a-17:0) (SMP58671); Cardiolipin Biosynthesis CL(i-13:0/i-17:0/i-15:0/a-21:0) (SMP58672); Cardiolipin Biosynthesis CL(i-13:0/i-17:0/i-15:0/a-25:0) (SMP58673); Cardiolipin Biosynthesis CL(i-13:0/i-17:0/i-15:0/i-12:0) (SMP58674); Cardiolipin Biosynthesis CL(i-13:0/i-17:0/i-15:0/i-13:0) (SMP58675); Cardiolipin Biosynthesis CL(i-13:0/i-17:0/i-15:0/i-14:0) (SMP58676); Cardiolipin Biosynthesis CL(i-13:0/i-17:0/i-15:0/i-15:0) (SMP58677); Cardiolipin Biosynthesis CL(i-13:0/i-17:0/i-15:0/i-16:0) (SMP58678); Cardiolipin Biosynthesis CL(i-13:0/i-17:0/i-15:0/i-17:0) (SMP58679); Cardiolipin Biosynthesis CL(i-13:0/i-17:0/i-15:0/i-18:0) (SMP58680); Cardiolipin Biosynthesis CL(i-13:0/i-17:0/i-15:0/i-19:0) (SMP58681); Cardiolipin Biosynthesis CL(i-13:0/i-17:0/i-15:0/i-20:0) (SMP58682); Cardiolipin Biosynthesis CL(i-13:0/i-17:0/i-15:0/i-21:0) (SMP58683); Cardiolipin Biosynthesis CL(i-13:0/i-17:0/i-15:0/i-22:0) (SMP58684); Cardiolipin Biosynthesis CL(i-13:0/i-17:0/i-15:0/i-24:0) (SMP58685); Cardiolipin Biosynthesis CL(i-13:0/i-17:0/i-16:0/18:2(9Z,11Z)) (SMP58686); Cardiolipin Biosynthesis CL(i-13:0/i-17:0/i-16:0/a-13:0) (SMP58687); Cardiolipin Biosynthesis CL(i-13:0/i-17:0/i-16:0/a-15:0) (SMP58688); Cardiolipin Biosynthesis CL(i-13:0/i-17:0/i-16:0/a-17:0) (SMP58689); Cardiolipin Biosynthesis CL(i-13:0/i-17:0/i-16:0/a-21:0) (SMP58690); Cardiolipin Biosynthesis CL(i-13:0/i-17:0/i-16:0/a-25:0) (SMP58691); Cardiolipin Biosynthesis CL(i-13:0/i-17:0/i-16:0/i-12:0) (SMP58692); Cardiolipin Biosynthesis CL(i-13:0/i-17:0/i-16:0/i-13:0) (SMP58693); Cardiolipin Biosynthesis CL(i-13:0/i-17:0/i-16:0/i-14:0) (SMP58694); Cardiolipin Biosynthesis CL(i-13:0/i-17:0/i-16:0/i-15:0) (SMP58695); Cardiolipin Biosynthesis CL(i-13:0/i-17:0/i-16:0/i-16:0) (SMP58696); Cardiolipin Biosynthesis CL(i-13:0/i-17:0/i-16:0/i-17:0) (SMP58697); Cardiolipin Biosynthesis CL(i-13:0/i-17:0/i-16:0/i-18:0) (SMP58698); Cardiolipin Biosynthesis CL(i-13:0/i-17:0/i-16:0/i-19:0) (SMP58699); Cardiolipin Biosynthesis CL(i-13:0/i-17:0/i-16:0/i-20:0) (SMP58700); Cardiolipin Biosynthesis CL(i-13:0/i-17:0/i-16:0/i-21:0) (SMP58701); Cardiolipin Biosynthesis CL(i-13:0/i-17:0/i-16:0/i-22:0) (SMP58702); Cardiolipin Biosynthesis CL(i-13:0/i-17:0/i-16:0/i-24:0) (SMP58703); Cardiolipin Biosynthesis CL(i-13:0/i-17:0/i-17:0/18:2(9Z,11Z)) (SMP58704); Cardiolipin Biosynthesis CL(i-13:0/i-17:0/i-17:0/a-13:0) (SMP58705); Cardiolipin Biosynthesis CL(i-13:0/i-17:0/i-17:0/a-15:0) (SMP58706); Cardiolipin Biosynthesis CL(i-13:0/i-17:0/i-17:0/a-17:0) (SMP58707); Cardiolipin Biosynthesis CL(i-13:0/i-17:0/i-17:0/a-21:0) (SMP58708); Cardiolipin Biosynthesis CL(i-13:0/i-17:0/i-17:0/a-25:0) (SMP58709); Cardiolipin Biosynthesis CL(i-13:0/i-17:0/i-17:0/i-12:0) (SMP58710); Cardiolipin Biosynthesis CL(i-13:0/i-17:0/i-17:0/i-13:0) (SMP58711); Cardiolipin Biosynthesis CL(i-13:0/i-17:0/i-17:0/i-14:0) (SMP58712); Cardiolipin Biosynthesis CL(i-13:0/i-17:0/i-17:0/i-15:0) (SMP58713); Cardiolipin Biosynthesis CL(i-13:0/i-17:0/i-17:0/i-16:0) (SMP58714); Cardiolipin Biosynthesis CL(i-13:0/i-17:0/i-17:0/i-17:0) (SMP58715); Cardiolipin Biosynthesis CL(i-13:0/i-17:0/i-17:0/i-18:0) (SMP58716); Cardiolipin Biosynthesis CL(i-13:0/i-17:0/i-17:0/i-19:0) (SMP58717); Cardiolipin Biosynthesis CL(i-13:0/i-17:0/i-17:0/i-20:0) (SMP58718); Cardiolipin Biosynthesis CL(i-13:0/i-17:0/i-17:0/i-21:0) (SMP58719); Cardiolipin Biosynthesis CL(i-13:0/i-17:0/i-17:0/i-22:0) (SMP58720); Cardiolipin Biosynthesis CL(i-13:0/i-17:0/i-17:0/i-24:0) (SMP58721); Cardiolipin Biosynthesis CL(i-13:0/i-17:0/i-18:0/18:2(9Z,11Z)) (SMP58722); Cardiolipin Biosynthesis CL(i-13:0/i-17:0/i-18:0/a-13:0) (SMP58723); Cardiolipin Biosynthesis CL(i-13:0/i-17:0/i-18:0/a-15:0) (SMP58724); Cardiolipin Biosynthesis CL(i-13:0/i-17:0/i-18:0/a-17:0) (SMP58725); Cardiolipin Biosynthesis CL(i-13:0/i-17:0/i-18:0/a-21:0) (SMP58726); Cardiolipin Biosynthesis CL(i-13:0/i-17:0/i-18:0/a-25:0) (SMP58727); Cardiolipin Biosynthesis CL(i-13:0/i-17:0/i-18:0/i-12:0) (SMP58728); Cardiolipin Biosynthesis CL(i-13:0/i-17:0/i-18:0/i-13:0) (SMP58729); Cardiolipin Biosynthesis CL(i-13:0/i-17:0/i-18:0/i-14:0) (SMP58730); Cardiolipin Biosynthesis CL(i-13:0/i-17:0/i-18:0/i-15:0) (SMP58731); Cardiolipin Biosynthesis CL(i-13:0/i-17:0/i-18:0/i-16:0) (SMP58733); Cardiolipin Biosynthesis CL(i-13:0/i-17:0/i-18:0/i-17:0) (SMP58734); Cardiolipin Biosynthesis CL(i-13:0/i-17:0/i-18:0/i-18:0) (SMP58735); Cardiolipin Biosynthesis CL(i-13:0/i-17:0/i-18:0/i-19:0) (SMP58736); Cardiolipin Biosynthesis CL(i-13:0/i-17:0/i-18:0/i-20:0) (SMP58737); Cardiolipin Biosynthesis CL(i-13:0/i-17:0/i-18:0/i-21:0) (SMP58738); Cardiolipin Biosynthesis CL(i-13:0/i-17:0/i-18:0/i-22:0) (SMP58739); Cardiolipin Biosynthesis CL(i-13:0/i-17:0/i-18:0/i-24:0) (SMP58740); Cardiolipin Biosynthesis CL(i-13:0/i-17:0/i-19:0/18:2(9Z,11Z)) (SMP58742); Cardiolipin Biosynthesis CL(i-13:0/i-17:0/i-19:0/a-13:0) (SMP58743); Cardiolipin Biosynthesis CL(i-13:0/i-17:0/i-19:0/a-15:0) (SMP58744); Cardiolipin Biosynthesis CL(i-13:0/i-17:0/i-19:0/a-17:0) (SMP58745); Cardiolipin Biosynthesis CL(i-13:0/i-17:0/i-19:0/a-21:0) (SMP58746); Cardiolipin Biosynthesis CL(i-13:0/i-17:0/i-19:0/a-25:0) (SMP58747); Cardiolipin Biosynthesis CL(i-13:0/i-17:0/i-19:0/i-12:0) (SMP58748); Cardiolipin Biosynthesis CL(i-13:0/i-17:0/i-19:0/i-13:0) (SMP58749); Cardiolipin Biosynthesis CL(i-13:0/i-17:0/i-19:0/i-14:0) (SMP58750); Cardiolipin Biosynthesis CL(i-13:0/i-17:0/i-19:0/i-15:0) (SMP58751); Cardiolipin Biosynthesis CL(i-13:0/i-17:0/i-19:0/i-16:0) (SMP58752); Cardiolipin Biosynthesis CL(i-13:0/i-17:0/i-19:0/i-17:0) (SMP58753); Cardiolipin Biosynthesis CL(i-13:0/i-17:0/i-19:0/i-18:0) (SMP58754); Cardiolipin Biosynthesis CL(i-13:0/i-17:0/i-19:0/i-19:0) (SMP58755); Cardiolipin Biosynthesis CL(i-13:0/i-17:0/i-19:0/i-20:0) (SMP58756); Cardiolipin Biosynthesis CL(i-13:0/i-17:0/i-19:0/i-21:0) (SMP58757); Cardiolipin Biosynthesis CL(i-13:0/i-17:0/i-19:0/i-22:0) (SMP58758); Cardiolipin Biosynthesis CL(i-13:0/i-17:0/i-19:0/i-24:0) (SMP58759); Cardiolipin Biosynthesis CL(i-13:0/i-17:0/i-20:0/18:2(9Z,11Z)) (SMP58760); Cardiolipin Biosynthesis CL(i-13:0/i-17:0/i-20:0/a-13:0) (SMP58761); Cardiolipin Biosynthesis CL(i-13:0/i-17:0/i-20:0/a-15:0) (SMP58762); Cardiolipin Biosynthesis CL(i-13:0/i-17:0/i-20:0/a-17:0) (SMP58763); Cardiolipin Biosynthesis CL(i-13:0/i-17:0/i-20:0/a-21:0) (SMP58764); Cardiolipin Biosynthesis CL(i-13:0/i-17:0/i-20:0/a-25:0) (SMP58765); Cardiolipin Biosynthesis CL(i-13:0/i-17:0/i-20:0/i-12:0) (SMP58766); Cardiolipin Biosynthesis CL(i-13:0/i-17:0/i-20:0/i-13:0) (SMP58767); Cardiolipin Biosynthesis CL(i-13:0/i-17:0/i-20:0/i-14:0) (SMP58768); Cardiolipin Biosynthesis CL(i-13:0/i-17:0/i-20:0/i-15:0) (SMP58770); Cardiolipin Biosynthesis CL(i-13:0/i-17:0/i-20:0/i-16:0) (SMP58771); Cardiolipin Biosynthesis CL(i-13:0/i-17:0/i-20:0/i-17:0) (SMP58772); Cardiolipin Biosynthesis CL(i-13:0/i-17:0/i-20:0/i-18:0) (SMP58773); Cardiolipin Biosynthesis CL(i-13:0/i-17:0/i-20:0/i-19:0) (SMP58774); Cardiolipin Biosynthesis CL(i-13:0/i-17:0/i-20:0/i-20:0) (SMP58775); Cardiolipin Biosynthesis CL(i-13:0/i-17:0/i-20:0/i-21:0) (SMP58776); Cardiolipin Biosynthesis CL(i-13:0/i-17:0/i-20:0/i-22:0) (SMP58777); Cardiolipin Biosynthesis CL(i-13:0/i-17:0/i-20:0/i-24:0) (SMP58778); Cardiolipin Biosynthesis CL(i-13:0/i-17:0/i-21:0/18:2(9Z,11Z)) (SMP58779); Cardiolipin Biosynthesis CL(i-13:0/i-17:0/i-21:0/a-13:0) (SMP58780); Cardiolipin Biosynthesis CL(i-13:0/i-17:0/i-21:0/a-15:0) (SMP58781); Cardiolipin Biosynthesis CL(i-13:0/i-17:0/i-21:0/a-17:0) (SMP58782); Cardiolipin Biosynthesis CL(i-13:0/i-17:0/i-21:0/a-21:0) (SMP58783); Cardiolipin Biosynthesis CL(i-13:0/i-17:0/i-21:0/a-25:0) (SMP58784); Cardiolipin Biosynthesis CL(i-13:0/i-17:0/i-21:0/i-12:0) (SMP58786); Cardiolipin Biosynthesis CL(i-13:0/i-17:0/i-21:0/i-13:0) (SMP58787); Cardiolipin Biosynthesis CL(i-13:0/i-17:0/i-21:0/i-14:0) (SMP58788); Cardiolipin Biosynthesis CL(i-13:0/i-17:0/i-21:0/i-15:0) (SMP58789); Cardiolipin Biosynthesis CL(i-13:0/i-17:0/i-21:0/i-16:0) (SMP58790); Cardiolipin Biosynthesis CL(i-13:0/i-17:0/i-21:0/i-17:0) (SMP58791); Cardiolipin Biosynthesis CL(i-13:0/i-17:0/i-21:0/i-18:0) (SMP58792); Cardiolipin Biosynthesis CL(i-13:0/i-17:0/i-21:0/i-19:0) (SMP58793); Cardiolipin Biosynthesis CL(i-13:0/i-17:0/i-21:0/i-20:0) (SMP58794); Cardiolipin Biosynthesis CL(i-13:0/i-17:0/i-21:0/i-21:0) (SMP58795); Cardiolipin Biosynthesis CL(i-13:0/i-17:0/i-21:0/i-22:0) (SMP58796); Cardiolipin Biosynthesis CL(i-13:0/i-17:0/i-22:0/18:2(9Z,11Z)) (SMP58798); Cardiolipin Biosynthesis CL(i-13:0/i-17:0/i-22:0/a-13:0) (SMP58799); Cardiolipin Biosynthesis CL(i-13:0/i-17:0/i-22:0/a-15:0) (SMP58800); Cardiolipin Biosynthesis CL(i-13:0/i-17:0/i-22:0/a-17:0) (SMP58801); Cardiolipin Biosynthesis CL(i-13:0/i-17:0/i-22:0/a-21:0) (SMP58802); Cardiolipin Biosynthesis CL(i-13:0/i-17:0/i-22:0/a-25:0) (SMP58804); Cardiolipin Biosynthesis CL(i-13:0/i-17:0/i-22:0/i-12:0) (SMP58805); Cardiolipin Biosynthesis CL(i-13:0/i-17:0/i-22:0/i-13:0) (SMP58806); Cardiolipin Biosynthesis CL(i-13:0/i-17:0/i-22:0/i-14:0) (SMP58807); Cardiolipin Biosynthesis CL(i-13:0/i-17:0/i-22:0/i-15:0) (SMP58809); Cardiolipin Biosynthesis CL(i-13:0/i-17:0/i-22:0/i-16:0) (SMP58810); Cardiolipin Biosynthesis CL(i-13:0/i-17:0/i-22:0/i-17:0) (SMP58811); Cardiolipin Biosynthesis CL(i-13:0/i-17:0/i-22:0/i-18:0) (SMP58812); Cardiolipin Biosynthesis CL(i-13:0/i-17:0/i-22:0/i-19:0) (SMP58814); Cardiolipin Biosynthesis CL(i-13:0/i-17:0/i-22:0/i-20:0) (SMP58815); Cardiolipin Biosynthesis CL(i-13:0/i-17:0/i-22:0/i-21:0) (SMP58816); Cardiolipin Biosynthesis CL(i-13:0/i-17:0/i-22:0/i-22:0) (SMP58817); Cardiolipin Biosynthesis CL(i-13:0/i-17:0/i-22:0/i-24:0) (SMP58818); Cardiolipin Biosynthesis CL(i-13:0/i-17:0/i-24:0/18:2(9Z,11Z)) (SMP58819); Cardiolipin Biosynthesis CL(i-13:0/i-17:0/i-24:0/a-13:0) (SMP58820); Cardiolipin Biosynthesis CL(i-13:0/i-17:0/i-24:0/a-15:0) (SMP58821); Cardiolipin Biosynthesis CL(i-13:0/i-17:0/i-24:0/a-17:0) (SMP58822); Cardiolipin Biosynthesis CL(i-13:0/i-17:0/i-24:0/a-21:0) (SMP58823); Cardiolipin Biosynthesis CL(i-13:0/i-17:0/i-24:0/a-25:0) (SMP58824); Cardiolipin Biosynthesis CL(i-13:0/i-17:0/i-24:0/i-12:0) (SMP58825); Cardiolipin Biosynthesis CL(i-13:0/i-17:0/i-24:0/i-13:0) (SMP58826); Cardiolipin Biosynthesis CL(i-13:0/i-17:0/i-24:0/i-14:0) (SMP58827); Cardiolipin Biosynthesis CL(i-13:0/i-17:0/i-24:0/i-15:0) (SMP58828); Cardiolipin Biosynthesis CL(i-13:0/i-17:0/i-24:0/i-16:0) (SMP58829); Cardiolipin Biosynthesis CL(i-13:0/i-17:0/i-24:0/i-17:0) (SMP58830); Cardiolipin Biosynthesis CL(i-13:0/i-17:0/i-24:0/i-18:0) (SMP58831); Cardiolipin Biosynthesis CL(i-13:0/i-17:0/i-24:0/i-19:0) (SMP58832); Cardiolipin Biosynthesis CL(i-13:0/i-17:0/i-24:0/i-20:0) (SMP58833); Cardiolipin Biosynthesis CL(i-13:0/i-17:0/i-24:0/i-21:0) (SMP58834); Cardiolipin Biosynthesis CL(i-13:0/i-17:0/i-24:0/i-22:0) (SMP58835); Cardiolipin Biosynthesis CL(i-13:0/i-17:0/i-24:0/i-24:0) (SMP58836); Cardiolipin Biosynthesis CL(i-13:0/i-18:0/18:2(9Z,11Z)/18:2(9Z,11Z)) (SMP58837); Cardiolipin Biosynthesis CL(i-13:0/i-18:0/18:2(9Z,11Z)/a-13:0) (SMP58838); Cardiolipin Biosynthesis CL(i-13:0/i-18:0/18:2(9Z,11Z)/a-15:0) (SMP58839); Cardiolipin Biosynthesis CL(i-13:0/i-18:0/18:2(9Z,11Z)/a-17:0) (SMP58840); Cardiolipin Biosynthesis CL(i-13:0/i-18:0/18:2(9Z,11Z)/a-21:0) (SMP58841); Cardiolipin Biosynthesis CL(i-13:0/i-18:0/18:2(9Z,11Z)/a-25:0) (SMP58842); Cardiolipin Biosynthesis CL(i-13:0/i-18:0/18:2(9Z,11Z)/i-12:0) (SMP58843); Cardiolipin Biosynthesis CL(i-13:0/i-18:0/18:2(9Z,11Z)/i-13:0) (SMP58844); Cardiolipin Biosynthesis CL(i-13:0/i-18:0/18:2(9Z,11Z)/i-14:0) (SMP58845); Cardiolipin Biosynthesis CL(i-13:0/i-18:0/18:2(9Z,11Z)/i-15:0) (SMP58846); Cardiolipin Biosynthesis CL(i-13:0/i-18:0/18:2(9Z,11Z)/i-16:0) (SMP58847); Cardiolipin Biosynthesis CL(i-13:0/i-18:0/18:2(9Z,11Z)/i-17:0) (SMP58848); Cardiolipin Biosynthesis CL(i-13:0/i-18:0/18:2(9Z,11Z)/i-18:0) (SMP58849); Cardiolipin Biosynthesis CL(i-13:0/i-18:0/18:2(9Z,11Z)/i-19:0) (SMP58850); Cardiolipin Biosynthesis CL(i-13:0/i-18:0/18:2(9Z,11Z)/i-20:0) (SMP58851); Cardiolipin Biosynthesis CL(i-13:0/i-18:0/18:2(9Z,11Z)/i-21:0) (SMP58852); Cardiolipin Biosynthesis CL(i-13:0/i-18:0/18:2(9Z,11Z)/i-22:0) (SMP58853); Cardiolipin Biosynthesis CL(i-13:0/i-18:0/18:2(9Z,11Z)/i-24:0) (SMP58854); Cardiolipin Biosynthesis CL(i-13:0/i-18:0/a-13:0/18:2(9Z,11Z)) (SMP58855); Cardiolipin Biosynthesis CL(i-13:0/i-18:0/a-13:0/a-13:0) (SMP58856); Cardiolipin Biosynthesis CL(i-13:0/i-18:0/a-13:0/a-15:0) (SMP58857); Cardiolipin Biosynthesis CL(i-13:0/i-18:0/a-13:0/a-17:0) (SMP58858); Cardiolipin Biosynthesis CL(i-13:0/i-18:0/a-13:0/a-21:0) (SMP58859); Cardiolipin Biosynthesis CL(i-13:0/i-18:0/a-13:0/a-25:0) (SMP58860); Cardiolipin Biosynthesis CL(i-13:0/i-18:0/a-13:0/i-12:0) (SMP58861); Cardiolipin Biosynthesis CL(i-13:0/i-18:0/a-13:0/i-13:0) (SMP58862); Cardiolipin Biosynthesis CL(i-13:0/i-18:0/a-13:0/i-14:0) (SMP58863); Cardiolipin Biosynthesis CL(i-13:0/i-18:0/a-13:0/i-15:0) (SMP58864); Cardiolipin Biosynthesis CL(i-13:0/i-18:0/a-13:0/i-16:0) (SMP58865); Cardiolipin Biosynthesis CL(i-13:0/i-18:0/a-13:0/i-17:0) (SMP58866); Cardiolipin Biosynthesis CL(i-13:0/i-18:0/a-13:0/i-18:0) (SMP58867); Cardiolipin Biosynthesis CL(i-13:0/i-18:0/a-13:0/i-19:0) (SMP58868); Cardiolipin Biosynthesis CL(i-13:0/i-18:0/a-13:0/i-20:0) (SMP58869); Cardiolipin Biosynthesis CL(i-13:0/i-18:0/a-13:0/i-21:0) (SMP58870); Cardiolipin Biosynthesis CL(i-13:0/i-18:0/a-13:0/i-22:0) (SMP58871); Cardiolipin Biosynthesis CL(i-13:0/i-18:0/a-13:0/i-24:0) (SMP58872); Cardiolipin Biosynthesis CL(i-13:0/i-18:0/a-15:0/18:2(9Z,11Z)) (SMP58873); Cardiolipin Biosynthesis CL(i-13:0/i-18:0/a-15:0/a-13:0) (SMP58874)

Protein: Phosphatidate cytidylyltransferase 2 (gene CDS2, UniProt O95674, HMDBP00746, locus 20p13); also called CDP-DAG synthase 2, CDP-DG synthase 2, CDP-diacylglycerol synthase 2, CDP-diglyceride pyrophosphorylase 2, CDP-diglyceride synthase 2, CDS 2, CTP:phosphatidate cytidylyltransferase 2 (part 76 of 91)